One subsystem of Path2Models BMID000000140821, a genome-scale metabolic model of Alkaliphilus oremlandii (strain OhILAs): 1 reaction and 1 gene.
The model assigns no subsystems; reactions are grouped by the KEGG pathway of their KEGG reaction, so a group may be only a fragment of its pathway. Arrows are two-way because the pipeline did not curate directions.

1. R06891, EC 1.1.1.-
   H(+) + NADH(2-) + 4'-hydroxyacetophenone <=> 4-(1-hydroxyethyl)phenol + NAD(+)  (intracellular)
   Genes: Clos_0692

Subsystem: Bisphenol degradation